One subsystem of AGORA2 Pseudomonas aeruginosa PAO579, a genome-scale metabolic model of Pseudomonas aeruginosa PAO579, version 2.01: 190 reactions and 116 genes.
Reactions are grouped by the subsystem they have in other AGORA2 strains.

reaction | equation | compartment | EC | gene rule | PMID
Demand for ATP, Cytosolic | ATP + H2O → ADP + H+ + phosphate | cytoplasm | - | - | -
DNA replication | → DNA replication | cytoplasm | - | unknown gene and (WP_003099594.1 or A161_RS31365) and A161_RS28475 and A161_RS46140 and A161_RS43880 and (WP_003114685.1 or A161_RS49110) and unknown gene and A161_RS36150 and A161_RS47890 and (A161_RS43730 or WP_003091448.1) and A161_RS42655 and A161_RS43885 and unknown gene and (A161_RS0127890 or WP_003109151.1) and A161_RS52955 and unknown gene and A161_RS36125 and A161_RS36135 and A161_RS53390 and A161_RS42910 and A161_RS55400 and A161_RS52970 and (A161_RS28485 or WP_003097268.1) | -
Protein biosynthesis | → Protein biosynthesis | cytoplasm | - | A161_RS52795 and A161_RS41490 and A161_RS50855 and A161_RS43565 and A161_RS49315 and A161_RS52800 and A161_RS50425 and A161_RS49290 and A161_RS50430 and A161_RS33305 and A161_RS49205 and A161_RS50840 and unknown gene and A161_RS54735 and A161_RS46655 and (A161_RS28555 or WP_003114642.1) and A161_RS45350 and A161_RS49305 and A161_RS49175 and A161_RS32980 and A161_RS49155 and A161_RS46440 and (A161_RS31790 or A161_RS48640) and A161_RS49260 and A161_RS41480 and A161_RS46960 and A161_RS49285 and A161_RS50175 and A161_RS49190 and A161_RS54730 and A161_RS42700 and A161_RS47880 and A161_RS46670 and A161_RS49255 and A161_RS50880 and A161_RS49180 and A161_RS53395 and A161_RS46130 and A161_RS49265 and A161_RS28505 and unknown gene and A161_RS49170 and A161_RS46220 and A161_RS41465 and A161_RS49185 and A161_RS50210 and A161_RS49215 and A161_RS47125 and A161_RS49250 and A161_RS49220 and A161_RS37480 and A161_RS41475 and A161_RS50435 and (A161_RS49160 or A161_RS45940) and A161_RS52785 and A161_RS31375 and A161_RS49245 and A161_RS49195 and (A161_RS45945 or A161_RS53385) and A161_RS49235 and A161_RS49225 and A161_RS49200 and A161_RS41470 and A161_RS51810 and A161_RS50875 and A161_RS49240 and A161_RS49135 and A161_RS49210 and A161_RS28510 and A161_RS56025 and A161_RS49270 and A161_RS49150 and A161_RS40845 and A161_RS50180 and A161_RS49230 and A161_RS49310 and A161_RS49145 | -
RNA transcription | → RNA transcription | cytoplasm | - | A161_RS49140 and (A161_RS56020 or WP_003100251.1) and (A161_RS51830 or WP_003095192.1) and A161_RS45220 and unknown gene and A161_RS32325 and (A161_RS31360 or WP_003085035.1) and A161_RS49295 and unknown gene and A161_RS46660 and unknown gene and A161_RS31400 and A161_RS49300 | -
Boundary reactions, cytoplasm, leaves the system: 4-Hydroxy-benzyl alcohol; 5-deoxyribose; 5-Methylthio-D-ribose; S-Adenosyl-4-methylthio-2-oxobutanoate; Sodium; Biotin; 5-Deoxyadenosine; [ThiS protein].
Boundary reactions, extracellular, both ways: 1,5-Diaminopentane; 2-Hydroxyphenylacetate; (3,4-dihydroxyphenyl)acetate; 3-Hydroxyphenylacetate; 4-Aminobutanoate; 4-hydroxyphenylacetate; 5-Aminosalicylic Acid (Mesalamine); 5-Fluorouracil; chenodeoxycholate; Malonate; L-cysteate(1-); Acetate; N-Acetyl-5-Aminosalicylic Acid; Acetoacetate; Acetaldehyde; N-acetyl-D-glucosamine; N-Acetylisoniazid; Adenine; Adenosylcobalamin; 2-Oxoglutarate; L-alanine; L-alanyl-L-aspartate; L-alanyl-L-glutamine; L-alanyl-L-glutamate; L-alanylglycine; L-alanyl-L-histidine; L-alanyl-L-leucine; L-alanyl-L-threonine; Allantoin; Arbutin; L-arginine; L-asparagine; arsenite; arsenate; L-aspartate; (R)-3-hydroxybutyrate; N(alpha)-Benzyloxycarbonyl-L-leucine; R R 2 3 Butanediol; Butyrate; butanesulfonate; benzoate; Benzamide; calcium(2+); Cob(I)alamin; Cob(II)alamin; Cadmium; L-cysteinylglycine; Choline; Cholate; Citrate; Chloride; Carbon dioxide; Co2+; cytosine; Cu2+; deoxycholic acid; glycochenodeoxycholate; 5,6-Dihydro-5-fluorouracil; 1,4-Dihydroxy-2-naphthoyl-CoA; 2-deoxy-D-ribose; Ethanolamine; ethanesulfonate; Ethanol; formaldehyde; 5-Fluorocytosine; Fe2+; Fe3+; D-Fructose; Fumarate; galactitol; D-Glucosamine; glycocholate; D-glucose; D-gluconate; L-glutamate; Glycine; Glycyl-L-asparagine; Glycyl-L-aspartate; glycine betaine; Glycerol; Glycerol 3-phosphate; Gly-Cys; Glycyl-L-glutamine; Glycyl-L-glutamate; Glycylleucine; Glycyl-L-methionine; Glycylphenylalanine; Glycylproline; Glycyl-L-tyrosine; proton; Water; Hexadecanoate (n-C16:0); hexanesulfonate; Hg2+; L-histidine; Hypoxanthine; L-isoleucine; Isethionic acid; Isoniazid; Isobutyrate, 2-Methylpropanoate; Isovalerate, 3-Methylbutanoate; potassium; D-lactate; L-lactate; L-leucine; L-lysine; L-malate; Maltose; D-Mannose; methanol; D-Methionine; L-methionine; L-methionyl-L-alanine; L-methionine-R-sulfoxide; L-Methionine Sulfoxide; magnesium; Mn2+; D-Mannitol; 3-(n-Morpholino)Propanesulfonic Acid; Menaquinone 8; methanesulfonate; Nitrogen; Nitrous oxide; Sodium; Nicotinate; Ammonium; NMN; Nitric oxide; Nitrite; Nitrate; O2; octadecanoate (n-C18:0); Ornithine; oxalate(2-); Lead; L-phenylalanine; Protoheme; hydrogenphosphate; Pimelate; (R)-Pantothenate; Propionate; Diphosphate; L-proline; Putrescine; Pyruvate; R406; R788 (Fostamatinib); D-ribose; Salicin; D-glucitol.
Boundary reactions, extracellular, both ways: L-serine; sulfate; Spermidine; Succinate; Sucrose; sulfoacetate; Taurine; taurocholate; taurochenodeoxycholate; Taurodeoxycholic acid; Thiamin; Toluene; trimethylamine; Trimethylamine N-oxide; Trehalose; L-tryptophan; thiosulfate(2-); tetradecanoate (n-C14:0); L-tyrosine; uracil; Urea; L-valine; Xanthine; Zinc.
Boundary reactions, cytoplasm, both ways: Produced biomass; Peptidoglycan polymer (n-1 subunits); Sulfur; Thiocarboxy-[ThiS protein].

Genes: WP_003099594.1, A161_RS31365, A161_RS28475, A161_RS46140, A161_RS43880, WP_003114685.1, A161_RS49110, A161_RS36150, A161_RS47890, A161_RS43730, WP_003091448.1, A161_RS42655, A161_RS43885, A161_RS0127890, WP_003109151.1, A161_RS52955, A161_RS36125, A161_RS36135, A161_RS53390, A161_RS42910, A161_RS55400, A161_RS52970, A161_RS28485, WP_003097268.1, A161_RS52795, A161_RS41490, A161_RS50855, A161_RS43565, A161_RS49315, A161_RS52800, A161_RS50425, A161_RS49290, A161_RS50430, A161_RS33305, A161_RS49205, A161_RS50840, A161_RS54735, A161_RS46655, A161_RS28555, WP_003114642.1, A161_RS45350, A161_RS49305, A161_RS49175, A161_RS32980, A161_RS49155, A161_RS46440, A161_RS31790, A161_RS48640, A161_RS49260, A161_RS41480, A161_RS46960, A161_RS49285, A161_RS50175, A161_RS49190, A161_RS54730, A161_RS42700, A161_RS47880, A161_RS46670, A161_RS49255, A161_RS50880, A161_RS49180, A161_RS53395, A161_RS46130, A161_RS49265, A161_RS28505, A161_RS49170, A161_RS46220, A161_RS41465, A161_RS49185, A161_RS50210, A161_RS49215, A161_RS47125, A161_RS49250, A161_RS49220, A161_RS37480, A161_RS41475, A161_RS50435, A161_RS49160, A161_RS45940, A161_RS52785, A161_RS31375, A161_RS49245, A161_RS49195, A161_RS45945, A161_RS53385, A161_RS49235, A161_RS49225, A161_RS49200, A161_RS41470, A161_RS51810, A161_RS50875, A161_RS49240, A161_RS49135, A161_RS49210, A161_RS28510, A161_RS56025, A161_RS49270, A161_RS49150, A161_RS40845, A161_RS50180, A161_RS49230, A161_RS49310, A161_RS49145, A161_RS49140, A161_RS56020, WP_003100251.1, A161_RS51830, WP_003095192.1, A161_RS45220, A161_RS32325, A161_RS31360, WP_003085035.1, A161_RS49295, A161_RS46660, A161_RS31400, A161_RS49300

Subsystem: Exchange/demand reaction